Pyrimidine metabolism in Limosilactobacillus reuteri MM4-1A
Subsystem of iHL622_2 (Lactobacillus_reuteri_MM41A_GEM), a genome-scale metabolic model of Limosilactobacillus reuteri MM4-1A. It holds 3 reactions and 2 genes.
The model file names no subsystems; reactions are grouped by the subsystem or pathway that their identifiers have in BiGG, VMH, KEGG or MetaCyc, so a group may be only a fragment of its pathway.

reaction | equation | compartment | EC | gene rule | PMID
PYNP1: Pyrimidine-nucleoside phosphorylase (cytosine) | Cytosine + Alpha-D-Ribose 1-phosphate <-> Cytidine + Phosphate | cytosol | 2.4.2.2 | MBLCLPDI_00119 | -
ITCY: ITP:cytidine 5'-phosphotransferase | Cytidine + ITP -> CMP + H+ + IDP | cytosol | 2.7.1.48 | MBLCLPDI_01350 | -
URIK3: Uridine kinase (ITP:Uridine) | ITP + Uridine -> H+ + IDP + UMP | cytosol | 2.7.1.48 | MBLCLPDI_01350 | -